Exchange and demand reactions in Treponema socranskii subsp paredis ATCC 35535
Subsystem of EMBL GEMs Treponema socranskii subsp paredis ATCC 35535, a genome-scale metabolic model of Treponema socranskii subsp paredis ATCC 35535. It holds 120 reactions.

Boundary reactions, extracellular space, both ways: (S)-Propane-1,2-diol; D-Glucose; H2O; Meso-2,6-Diaminoheptanedioate; H+; Bicarbonate; L-Leucine; 3'-AMP; 3'-cmp; 3'-GMP; 3'-UMP; 4-Aminobenzoate; 4-Hydroxybenzaldehyde; 4-Hydroxybenzoate; L-Alanine; Chloride; L Arabinitol; Acetaldehyde; Acetate; N-Acetyl-D-mannosamine; Phosphate; Riboflavin; Ammonium; Adenine; L-Malate; D-Alanine; L-Threonine; L-Arginine; Maltose; Maltotriose; Amylose (n=300 repeat units, alpha-1,4-glc); N-Acetyl-D-glucosamine(anhydrous)N-Acetylmuramic acid; D Arabinose; Fe3+; L-Lysine; L-Phenylalanine; Potassium; L-Proline; Beta-Alanine; Methanol; Butyrate (n-C4:0); Benzaldehyde; Benzoate; Calcium; Citrate; Magnesium; Mn2+; Co2+; Zinc; Succinate; Formate; Cold adapted KDO(2)-lipid (A); CO2; Coenzyme A; Cytosine; Cu2+; O2; L-Glutamate; Decanoate (n-C10:0); 2-Dehydro-3-deoxy-D-gluconate; Dihydroxyacetone; Deoxyribose; D-Galacturonate; Ethanol; H2; Fe2+; Enterochelin; Fe-enterobactin; D-Fructose; Fumarate; D-Glucose 1-phosphate; Alpha-D-Galactose 1-phosphate; D-Galactose; Reduced glutathione; D-Gluconate; D-Glucarate; D-Glucuronate; Glycerol 3-phosphate; Glycolate; Glycogen (n=1500 repeat units) (glc alpha 1,4/6 glc); Glycerol; Oxidized glutathione; Hydrogen peroxide; Guanine; Hydrogen sulfide; 4-Hydroxyphenylacetate; Hypoxanthine; Hexanoate (n-C6:0); Taurine; Indole 3 acetaldehyde; L-Idonate; L-Isoleucine; L-Lactate; Melibiose; L-Methionine; Undecaprenyl diphosphate; Methanesulfonate; NMN; Nicotinamide; Nitrite; Nitrate; Undecaprenyl diphosphate galactose-rhamnose-mannose-abequose-acetyl; Propionate (n-C3:0); Putrescine; Pyruvate; Sulfate; Urate; L-Tryptophan; L-Valine; Spermidine; D-Ribose; D-Sorbitol; Sulfur; Thiosulfate; Undecaprenyl phosphate; Uracil; D-Xylose.

Boundary reactions, cytosol, leaves the system: 2-Octaprenyl-6-hydroxyphenol; 4-Hydroxy-benzyl alcohol; 5'-deoxyribose.